# Metabolic pathways - Flagellimonas marinaquae (part 2 of 7)
KEGG pathway maqi01100
Organism: Flagellimonas marinaquae (Prokaryotes > Bacteria > Bacteroidota > Flagellimonas)
Derived from the reference map by orthology, which does not show that the pathway is active here.

## Histidine biosynthesis, PRPP => histidine (module M00026, complete in this genome)
6. D-erythro-1-(Imidazol-4-yl)glycerol 3-phosphate <=> 3-(Imidazol-4-yl)-2-oxopropyl phosphate. D-erythro-1-(Imidazol-4-yl)glycerol 3-phosphate <=> 3-(Imidazol-4-yl)-2-oxopropyl phosphate + H2O (R03457, EC 4.2.1.19). Catalysed by imidazoleglycerol-phosphate dehydratase / histidinol-phosphatase: hisB (LDL77_18080).
7. 3-(Imidazol-4-yl)-2-oxopropyl phosphate <=> L-Histidinol phosphate. L-Histidinol phosphate + 2-Oxoglutarate <=> 3-(Imidazol-4-yl)-2-oxopropyl phosphate + L-Glutamate (R03243, EC 2.6.1.9). Catalysed by histidinol-phosphate aminotransferase: LDL77_07880, LDL77_11660, hisC (LDL77_18075).
8. L-Histidinol phosphate <=> L-Histidinol. L-Histidinol phosphate + H2O <=> L-Histidinol + Orthophosphate (R03013, EC 3.1.3.15). Catalysed by imidazoleglycerol-phosphate dehydratase / histidinol-phosphatase: hisB.
9. L-Histidinol <=> L-Histidinal. L-Histidinol + NAD+ <=> L-Histidinal + NADH + H+ (R03012, EC 1.1.1.23). Catalysed by histidinol dehydrogenase: hisD (LDL77_18070).
10. L-Histidinal <=> L-Histidine. L-Histidinal + H2O + NAD+ <=> L-Histidine + NADH + H+ (R01163, EC 1.1.1.23). Catalysed by histidinol dehydrogenase: hisD.

## Gluconeogenesis, oxaloacetate => fructose-6P (module M00003, complete in this genome)
1. Oxaloacetate <=> Phosphoenolpyruvate. ATP + Oxaloacetate <=> ADP + Phosphoenolpyruvate + CO2 (R00341, EC 4.1.1.49). Catalysed by phosphoenolpyruvate carboxykinase (ATP): pckA (LDL77_06990), pckA (LDL77_11490).
2. Phosphoenolpyruvate <=> 2-Phospho-D-glycerate. Reaction R00658 (eno), as in step 9 of module M00001.
3. 2-Phospho-D-glycerate <=> 3-Phospho-D-glycerate. Reaction R01518 (gpmI), as in step 8 of module M00001.
4. 3-Phospho-D-glycerate <=> 3-Phospho-D-glyceroyl phosphate. Reaction R01512 (LDL77_09010), as in step 7 of module M00001.
5. 3-Phospho-D-glyceroyl phosphate <=> D-Glyceraldehyde 3-phosphate. Reaction R01061 (LDL77_00050, gap, LDL77_01660), as in step 6 of module M00001. Alternatively: Reaction R01063 (LDL77_01660), as in step 6 of module M00001.
6. D-Glyceraldehyde 3-phosphate <=> Glycerone phosphate. Reaction R01015 (tpiA), as in step 5 of module M00001.
7. Glycerone phosphate + D-Glyceraldehyde 3-phosphate <=> D-Fructose 1,6-bisphosphate. Reaction R01068 (fbaA, LDL77_01665), as in step 4 of module M00001.
8. D-Fructose 1,6-bisphosphate <=> D-Fructose 6-phosphate. D-Fructose 1,6-bisphosphate + H2O <=> D-Fructose 6-phosphate + Orthophosphate (R00762, EC 3.1.3.11). Catalysed by fructose-1,6-bisphosphatase I: fbp (LDL77_10590).

## Lysine biosynthesis, DAP aminotransferase pathway, aspartate => lysine (module M00527, complete in this genome)
1. L-Aspartate <=> 4-Phospho-L-aspartate. ATP + L-Aspartate <=> ADP + 4-Phospho-L-aspartate (R00480, EC 2.7.2.4). Catalysed by aspartate kinase: LDL77_10600; bifunctional aspartokinase / homoserine dehydrogenase 1: thrA (LDL77_12380), thrA (LDL77_15345).
2. 4-Phospho-L-aspartate <=> L-Aspartate 4-semialdehyde. L-Aspartate 4-semialdehyde + Orthophosphate + NADP+ <=> 4-Phospho-L-aspartate + NADPH + H+ (R02291, EC 1.2.1.11). Catalysed by aspartate-semialdehyde dehydrogenase: LDL77_08100.
3. L-Aspartate 4-semialdehyde <=> (2S,4S)-4-Hydroxy-2,3,4,5-tetrahydrodipicolinate. L-Aspartate 4-semialdehyde + Pyruvate <=> (2S,4S)-4-Hydroxy-2,3,4,5-tetrahydrodipicolinate + H2O (R10147, EC 4.3.3.7). Catalysed by 4-hydroxy-tetrahydrodipicolinate synthase: dapA (LDL77_19750).
4. (2S,4S)-4-Hydroxy-2,3,4,5-tetrahydrodipicolinate <=> 2,3,4,5-Tetrahydrodipicolinate. 2,3,4,5-Tetrahydrodipicolinate + NAD+ + H2O <=> (2S,4S)-4-Hydroxy-2,3,4,5-tetrahydrodipicolinate + NADH + H+ (R04198, EC 1.17.1.8). Catalysed by 4-hydroxy-tetrahydrodipicolinate reductase: dapB (LDL77_02895). Alternatively: 2,3,4,5-Tetrahydrodipicolinate + NADP+ + H2O <=> (2S,4S)-4-Hydroxy-2,3,4,5-tetrahydrodipicolinate + NADPH + H+ (R04199, EC 1.17.1.8). Catalysed by 4-hydroxy-tetrahydrodipicolinate reductase: dapB.
5. 2,3,4,5-Tetrahydrodipicolinate <=> LL-2,6-Diaminoheptanedioate. LL-2,6-Diaminoheptanedioate + 2-Oxoglutarate <=> 2,3,4,5-Tetrahydrodipicolinate + L-Glutamate + H2O (R07613, EC 2.6.1.83). Catalysed by LL-diaminopimelate aminotransferase: LDL77_12500.
6. LL-2,6-Diaminoheptanedioate <=> meso-2,6-Diaminoheptanedioate (R02735, EC 5.1.1.7). Catalysed by diaminopimelate epimerase: dapF (LDL77_00035).
7. meso-2,6-Diaminoheptanedioate <=> L-Lysine. meso-2,6-Diaminoheptanedioate <=> L-Lysine + CO2 (R00451, EC 4.1.1.20). Catalysed by diaminopimelate decarboxylase: lysA (LDL77_03420).

## Deoxyribonucleotide biosynthesis, ADP/GDP/CDP/UDP => dATP/dGTP/dCTP/dUTP (module M00053, complete in this genome)
1. ADP <=> dADP. dADP + Thioredoxin disulfide + H2O <=> Thioredoxin + ADP (R02017, EC 1.17.4.1). Catalysed by ribonucleoside-diphosphate reductase alpha chain: LDL77_10770; ribonucleoside-diphosphate reductase beta chain: LDL77_10765.
2. dADP <=> dATP. ATP + dADP <=> ADP + dATP (R01137, EC 2.7.4.6). Catalysed by nucleoside-diphosphate kinase: LDL77_02965.
3. New starting compound: GDP <=> dGDP. dGDP + Thioredoxin disulfide + H2O <=> GDP + Thioredoxin (R02019, EC 1.17.4.1). Catalysed by ribonucleoside-diphosphate reductase alpha chain: LDL77_10770; ribonucleoside-diphosphate reductase beta chain: LDL77_10765.
4. dGDP <=> dGTP. ATP + dGDP <=> ADP + dGTP (R01857, EC 2.7.4.6). Catalysed by nucleoside-diphosphate kinase: LDL77_02965.
5. New starting compound: CDP <=> dCDP. dCDP + Thioredoxin disulfide + H2O <=> Thioredoxin + CDP (R02024, EC 1.17.4.1). Catalysed by ribonucleoside-diphosphate reductase alpha chain: LDL77_10770; ribonucleoside-diphosphate reductase beta chain: LDL77_10765.
6. dCDP <=> dCTP. ATP + dCDP <=> ADP + dCTP (R02326, EC 2.7.4.6). Catalysed by nucleoside-diphosphate kinase: LDL77_02965.
7. New starting compound: UDP <=> dUDP. dUDP + Thioredoxin disulfide + H2O <=> Thioredoxin + UDP (R02018, EC 1.17.4.1). Catalysed by ribonucleoside-diphosphate reductase alpha chain: LDL77_10770; ribonucleoside-diphosphate reductase beta chain: LDL77_10765.
8. dUDP <=> dUTP. ATP + dUDP <=> ADP + dUTP (R02331, EC 2.7.4.6). Catalysed by nucleoside-diphosphate kinase: LDL77_02965.

## Tryptophan biosynthesis, chorismate => tryptophan (module M00023, complete in this genome)
1. Chorismate <=> Anthranilate. Chorismate + Ammonia <=> Anthranilate + Pyruvate + H2O (R00985, EC 4.1.3.27). Catalysed by anthranilate synthase component I: LDL77_13315; anthranilate synthase component II: LDL77_13310. Alternatively: Chorismate + L-Glutamine <=> Anthranilate + Pyruvate + L-Glutamate (R00986, EC 4.1.3.27). Catalysed by anthranilate synthase component I: LDL77_13315; anthranilate synthase component II: LDL77_13310.
2. Anthranilate <=> N-(5-Phospho-D-ribosyl)anthranilate. N-(5-Phospho-D-ribosyl)anthranilate + Diphosphate <=> Anthranilate + 5-Phospho-alpha-D-ribose 1-diphosphate (R01073, EC 2.4.2.18). Catalysed by anthranilate phosphoribosyltransferase: trpD (LDL77_13305).
3. N-(5-Phospho-D-ribosyl)anthranilate <=> 1-(2-Carboxyphenylamino)-1-deoxy-D-ribulose 5-phosphate (R03509, EC 5.3.1.24). Catalysed by phosphoribosylanthranilate isomerase: LDL77_13295.
4. 1-(2-Carboxyphenylamino)-1-deoxy-D-ribulose 5-phosphate <=> Indoleglycerol phosphate. 1-(2-Carboxyphenylamino)-1-deoxy-D-ribulose 5-phosphate <=> Indoleglycerol phosphate + CO2 + H2O (R03508, EC 4.1.1.48). Catalysed by indole-3-glycerol phosphate synthase: trpC (LDL77_13300).
5. Indoleglycerol phosphate <=> L-Tryptophan. L-Serine + Indoleglycerol phosphate <=> L-Tryptophan + D-Glyceraldehyde 3-phosphate + H2O (R02722, EC 4.2.1.20). Catalysed by tryptophan synthase alpha chain: trpA (LDL77_13285); tryptophan synthase beta chain: trpB (LDL77_13290).

## Threonine biosynthesis, aspartate => homoserine => threonine (module M00018, complete in this genome)
1. L-Aspartate <=> 4-Phospho-L-aspartate. Reaction R00480 (LDL77_10600, thrA), as in step 1 of module M00527.
2. 4-Phospho-L-aspartate <=> L-Aspartate 4-semialdehyde. Reaction R02291 (LDL77_08100), as in step 2 of module M00527.
3. L-Aspartate 4-semialdehyde <=> L-Homoserine. L-Homoserine + NAD+ <=> L-Aspartate 4-semialdehyde + NADH + H+ (R01773, EC 1.1.1.3). Catalysed by bifunctional aspartokinase / homoserine dehydrogenase 1: thrA. Alternatively: L-Homoserine + NADP+ <=> L-Aspartate 4-semialdehyde + NADPH + H+ (R01775, EC 1.1.1.3). Catalysed by bifunctional aspartokinase / homoserine dehydrogenase 1: thrA.
4. L-Homoserine <=> O-Phospho-L-homoserine. ATP + L-Homoserine <=> ADP + O-Phospho-L-homoserine (R01771, EC 2.7.1.39). Catalysed by homoserine kinase: LDL77_15340.
5. O-Phospho-L-homoserine <=> L-Threonine. O-Phospho-L-homoserine + H2O <=> L-Threonine + Orthophosphate (R01466, EC 4.2.3.1). Catalysed by threonine synthase: thrC (LDL77_15335).

## Lycopene biosynthesis, geranylgeranyl-PP => lycopene (module M00097, complete in this genome)
1. Geranylgeranyl diphosphate <=> Prephytoene diphosphate. 2 Geranylgeranyl diphosphate <=> Diphosphate + Prephytoene diphosphate (R02065, EC 2.5.1.32). Catalysed by 15-cis-phytoene synthase: LDL77_13750.
2. Prephytoene diphosphate <=> 15-cis-Phytoene. Prephytoene diphosphate <=> Diphosphate + 15-cis-Phytoene (R04218, EC 2.5.1.32). Catalysed by 15-cis-phytoene synthase: LDL77_13750.
3. 15-cis-Phytoene <=> 15,9'-dicis-Phytofluene. Reaction R09653. No gene is listed for this step.
4. 15,9'-dicis-Phytofluene <=> 9,15,9'-tricis-zeta-Carotene. Reaction R09654. No gene is listed for this step.
5. 9,15,9'-tricis-zeta-Carotene <=> 9,9'-dicis-zeta-Carotene. Reaction R09655. No gene is listed for this step.
6. 9,9'-dicis-zeta-Carotene <=> 7,9,9'-tricis-Neurosporene. Reaction R09656. No gene is listed for this step.
7. 7,9,9'-tricis-Neurosporene <=> 7,9,7',9'-tetracis-Lycopene. Reaction R09658. No gene is listed for this step.
8. 7,9,7',9'-tetracis-Lycopene <=> Lycopene. Reaction R07512. No gene is listed for this step.
9. From the product of step 2: 15-cis-Phytoene <=> all-trans-Phytofluene. 15-cis-Phytoene + Acceptor <=> all-trans-Phytofluene + Reduced acceptor (R09692, EC 1.3.99.28, 1.3.99.29, 1.3.99.31). Catalysed by phytoene desaturase: crtI (LDL77_13755).
10. all-trans-Phytofluene <=> all-trans-zeta-Carotene. all-trans-Phytofluene + Acceptor <=> all-trans-zeta-Carotene + Reduced acceptor (R04787, EC 1.3.99.28, 1.3.99.29, 1.3.99.31). Catalysed by phytoene desaturase: crtI.
11. all-trans-zeta-Carotene <=> all-trans-Neurosporene. all-trans-zeta-Carotene + Reduced acceptor + Oxygen <=> all-trans-Neurosporene + 2 H2O + Acceptor (R04798, EC 1.3.99.26, 1.3.99.28, 1.3.99.31). Catalysed by phytoene desaturase: crtI.
12. all-trans-Neurosporene <=> Lycopene. all-trans-Neurosporene + Reduced acceptor + Oxygen <=> Lycopene + Acceptor + 2 H2O (R04800, EC 1.3.99.26, 1.3.99.31). Catalysed by phytoene desaturase: crtI.

## Guanine ribonucleotide biosynthesis, IMP => GDP,GTP (module M00050, complete in this genome)
1. IMP <=> Xanthosine 5'-phosphate. IMP + NAD+ + H2O <=> Xanthosine 5'-phosphate + NADH + H+ (R01130, EC 1.1.1.205). Catalysed by IMP dehydrogenase: guaB (LDL77_03430).
2. Xanthosine 5'-phosphate <=> GMP. ATP + Xanthosine 5'-phosphate + Ammonia <=> AMP + Diphosphate + GMP (R01230, EC 6.3.5.2). Catalysed by GMP synthase (glutamine-hydrolysing): guaA (LDL77_14265). Alternatively: ATP + Xanthosine 5'-phosphate + L-Glutamine + H2O <=> AMP + Diphosphate + GMP + L-Glutamate (R01231, EC 6.3.5.2). Catalysed by GMP synthase (glutamine-hydrolysing): guaA.
3. GMP <=> GDP. ATP + GMP <=> ADP + GDP (R00332, EC 2.7.4.8). Catalysed by guanylate kinase: gmk (LDL77_09860).
4. GDP <=> GTP. ATP + GDP <=> ADP + GTP (R00330, EC 2.7.4.6). Catalysed by nucleoside-diphosphate kinase: LDL77_02965.

## Pyrimidine ribonucleotide biosynthesis, UMP => UDP/UTP,CDP/CTP (module M00052, complete in this genome)
1. UMP <=> UDP. ATP + UMP <=> ADP + UDP (R00158, EC 2.7.4.22). Catalysed by uridylate kinase: pyrH (LDL77_11625).
2. UDP <=> UTP. ATP + UDP <=> ADP + UTP (R00156, EC 2.7.4.6). Catalysed by nucleoside-diphosphate kinase: LDL77_02965.
3. UTP <=> CTP. ATP + UTP + Ammonia <=> ADP + Orthophosphate + CTP (R00571, EC 6.3.4.2). Catalysed by CTP synthase: LDL77_14310. Alternatively: ATP + UTP + L-Glutamine + H2O <=> ADP + Orthophosphate + CTP + L-Glutamate (R00573, EC 6.3.4.2). Catalysed by CTP synthase: LDL77_14310.
4. CTP <=> CDP. ATP + CDP <=> ADP + CTP (R00570, EC 2.7.4.6). Catalysed by nucleoside-diphosphate kinase: LDL77_02965.

## Pantothenate biosynthesis, valine/L-aspartate => pantothenate (module M00119, complete in this genome)
1. L-Valine <=> 3-Methyl-2-oxobutanoic acid. Reaction R01214 (LDL77_03770, LDL77_17300), as in step 5 of module M00019.
2. 3-Methyl-2-oxobutanoic acid <=> 2-Dehydropantoate. 5,10-Methylenetetrahydrofolate + 3-Methyl-2-oxobutanoic acid + H2O <=> Tetrahydrofolate + 2-Dehydropantoate (R01226, EC 2.1.2.11). Catalysed by 3-methyl-2-oxobutanoate hydroxymethyltransferase: panB (LDL77_19485).
3. 2-Dehydropantoate <=> (R)-Pantoate. (R)-Pantoate + NADP+ <=> 2-Dehydropantoate + NADPH + H+ (R02472, EC 1.1.1.169). Catalysed by 2-dehydropantoate 2-reductase: LDL77_05535.
4. New starting compound: L-Aspartate <=> beta-Alanine. L-Aspartate <=> beta-Alanine + CO2 (R00489, EC 4.1.1.11). Catalysed by aspartate 1-decarboxylase: LDL77_07375.
5. (R)-Pantoate + beta-Alanine <=> Pantothenate. ATP + (R)-Pantoate + beta-Alanine <=> AMP + Diphosphate + Pantothenate (R02473, EC 6.3.2.1). Catalysed by pantoate--beta-alanine ligase: panC (LDL77_07370).

## Coenzyme A biosynthesis, pantothenate => CoA (module M00120, complete in this genome)
1. Pantothenate <=> D-4'-Phosphopantothenate. ATP + Pantothenate <=> ADP + D-4'-Phosphopantothenate (R03018, EC 2.7.1.33). Catalysed by type III pantothenate kinase: LDL77_06360.
2. D-4'-Phosphopantothenate <=> (R)-4'-Phosphopantothenoyl-L-cysteine. CTP + D-4'-Phosphopantothenate + L-Cysteine <=> CMP + Diphosphate + (R)-4'-Phosphopantothenoyl-L-cysteine (R04231, EC 6.3.2.5). Catalysed by phosphopantothenoylcysteine decarboxylase / phosphopantothenate---cysteine ligase: coaBC (LDL77_19735).
3. (R)-4'-Phosphopantothenoyl-L-cysteine <=> Pantetheine 4'-phosphate. (R)-4'-Phosphopantothenoyl-L-cysteine <=> Pantetheine 4'-phosphate + CO2 (R03269, EC 4.1.1.36). Catalysed by phosphopantothenoylcysteine decarboxylase / phosphopantothenate---cysteine ligase: coaBC.
4. Pantetheine 4'-phosphate <=> Dephospho-CoA. ATP + Pantetheine 4'-phosphate <=> Diphosphate + Dephospho-CoA (R03035, EC 2.7.7.3). Catalysed by pantetheine-phosphate adenylyltransferase: coaD (LDL77_13240).
5. Dephospho-CoA <=> CoA. ATP + Dephospho-CoA <=> ADP + CoA (R00130, EC 2.7.1.24). Catalysed by dephospho-CoA kinase: coaE (LDL77_19705).

## Methionine degradation (module M00035, complete in this genome)
1. L-Methionine <=> S-Adenosyl-L-methionine. Orthophosphate + Diphosphate + S-Adenosyl-L-methionine <=> ATP + L-Methionine + H2O (R00177, EC 2.5.1.6). Catalysed by S-adenosylmethionine synthetase: metK (LDL77_12365).
2. S-Adenosyl-L-methionine <=> S-Adenosyl-L-homocysteine. S-Adenosyl-L-methionine + DNA cytosine <=> S-Adenosyl-L-homocysteine + 5-Methylcytosine in DNA (R04858, EC 2.1.1.37). Catalysed by DNA (cytosine-5)-methyltransferase 1: LDL77_08760, dcm (LDL77_08845).
3. S-Adenosyl-L-homocysteine <=> L-Homocysteine. S-Adenosyl-L-homocysteine + H2O <=> Adenosine + L-Homocysteine (R00192, EC 3.13.2.1). Catalysed by adenosylhomocysteinase: ahcY (LDL77_07200).
4. L-Serine + L-Homocysteine <=> L-Cystathionine. L-Serine + L-Homocysteine <=> L-Cystathionine + H2O (R01290, EC 4.2.1.22). Catalysed by cystathionine beta-synthase: LDL77_17610.

## Adenine ribonucleotide biosynthesis, IMP => ADP,ATP (module M00049, complete in this genome)
1. IMP <=> N6-(1,2-Dicarboxyethyl)-AMP. GTP + IMP + L-Aspartate <=> GDP + Orthophosphate + N6-(1,2-Dicarboxyethyl)-AMP (R01135, EC 6.3.4.4). Catalysed by adenylosuccinate synthase: LDL77_01925, LDL77_03030.
2. N6-(1,2-Dicarboxyethyl)-AMP <=> AMP. N6-(1,2-Dicarboxyethyl)-AMP <=> Fumarate + AMP (R01083, EC 4.3.2.2). Catalysed by adenylosuccinate lyase: purB.
3. AMP <=> ADP. ATP + AMP <=> 2 ADP (R00127, EC 2.7.4.3). Catalysed by adenylate kinase: LDL77_05280.
4. ADP <=> ATP. ATP + NDP <=> ADP + Nucleoside triphosphate (R00331, EC 2.7.4.6). Catalysed by nucleoside-diphosphate kinase: LDL77_02965.

## CMP-KDO biosynthesis, ribulose-5P => CMP-KDO (module M00063, complete in this genome)
1. D-Ribulose 5-phosphate <=> D-Arabinose 5-phosphate. D-Arabinose 5-phosphate <=> D-Ribulose 5-phosphate (R01530, EC 5.3.1.13). Catalysed by arabinose-5-phosphate isomerase: LDL77_03150.
2. D-Arabinose 5-phosphate <=> 3-Deoxy-D-manno-octulosonate 8-phosphate. 3-Deoxy-D-manno-octulosonate 8-phosphate + Orthophosphate <=> Phosphoenolpyruvate + D-Arabinose 5-phosphate + H2O (R03254, EC 2.5.1.55). Catalysed by 2-dehydro-3-deoxyphosphooctonate aldolase (KDO 8-P synthase): kdsA (LDL77_04290).
3. 3-Deoxy-D-manno-octulosonate 8-phosphate <=> 3-Deoxy-D-manno-octulosonate. 3-Deoxy-D-manno-octulosonate 8-phosphate + H2O <=> 3-Deoxy-D-manno-octulosonate + Orthophosphate (R03350, EC 3.1.3.45). Catalysed by 3-deoxy-D-manno-octulosonate 8-phosphate phosphatase (KDO 8-P phosphatase): LDL77_17400.
4. 3-Deoxy-D-manno-octulosonate <=> CMP-3-deoxy-D-manno-octulosonate. CTP + 3-Deoxy-D-manno-octulosonate <=> Diphosphate + CMP-3-deoxy-D-manno-octulosonate (R03351, EC 2.7.7.38). Catalysed by 3-deoxy-manno-octulosonate cytidylyltransferase (CMP-KDO synthetase): kdsB (LDL77_14645).

## C1-unit interconversion, prokaryotes (module M00140, complete in this genome)
1. Tetrahydrofolate <=> 5,10-Methylenetetrahydrofolate. 5,10-Methylenetetrahydrofolate + Glycine + H2O <=> Tetrahydrofolate + L-Serine (R00945, EC 2.1.2.1). Catalysed by glycine hydroxymethyltransferase: LDL77_19590.
2. 5,10-Methylenetetrahydrofolate <=> 5,10-Methenyltetrahydrofolate. 5,10-Methylenetetrahydrofolate + NADP+ <=> 5,10-Methenyltetrahydrofolate + NADPH (R01220, EC 1.5.1.5). Catalysed by methylenetetrahydrofolate dehydrogenase (NADP+) / methenyltetrahydrofolate cyclohydrolase: folD (LDL77_04885).
3. 5,10-Methenyltetrahydrofolate <=> 10-Formyltetrahydrofolate. 5,10-Methenyltetrahydrofolate + H2O <=> 10-Formyltetrahydrofolate + H+ (R01655, EC 3.5.4.9). Catalysed by methylenetetrahydrofolate dehydrogenase (NADP+) / methenyltetrahydrofolate cyclohydrolase: folD.
4. 10-Formyltetrahydrofolate <=> Tetrahydrofolate. Tetrahydrofolate + Formate + ATP <=> ADP + Orthophosphate + 10-Formyltetrahydrofolate (R00943, EC 6.3.4.3). Catalysed by formate--tetrahydrofolate ligase: LDL77_07440.

## Histidine degradation, histidine => N-formiminoglutamate => glutamate (module M00045, complete in this genome)
1. L-Histidine <=> Urocanate. L-Histidine <=> Urocanate + Ammonia (R01168, EC 4.3.1.3). Catalysed by histidine ammonia-lyase: hutH (LDL77_11185).
2. Urocanate <=> 4-Imidazolone-5-propanoate. 4-Imidazolone-5-propanoate <=> Urocanate + H2O (R02914, EC 4.2.1.49). Catalysed by urocanate hydratase: LDL77_11175.
3. 4-Imidazolone-5-propanoate <=> N-Formimino-L-glutamate. 4-Imidazolone-5-propanoate + H2O <=> N-Formimino-L-glutamate (R02288, EC 3.5.2.7). Catalysed by imidazolonepropionase: hutI (LDL77_11180).
4. N-Formimino-L-glutamate <=> N-Formyl-L-glutamate. Reaction R02286. No gene is listed for this step.
5. N-Formyl-L-glutamate <=> L-Glutamate. Reaction R00525. No gene is listed for this step.
Alternative to steps 4-5: N-Formimino-L-glutamate <=> L-Glutamate. N-Formimino-L-glutamate + H2O <=> L-Glutamate + Formamide (R02285, EC 3.5.3.8). Catalysed by formiminoglutamase: hutG (LDL77_11170).

## Isoleucine biosynthesis, pyruvate => 2-oxobutanoate (module M00535, complete in this genome)
1. Pyruvate <=> (R)-2-Methylmalate. Acetyl-CoA + Pyruvate + H2O <=> (R)-2-Methylmalate + CoA (R07399, EC 2.3.3.21). Catalysed by (R)-citramalate synthase: LDL77_18820.
2. (R)-2-Methylmalate <=> 2-Methylmaleate. (R)-2-Methylmalate <=> 2-Methylmaleate + H2O (R03896, EC 4.2.1.35). Catalysed by 3-isopropylmalate/(R)-2-methylmalate dehydratase large subunit: leuC (LDL77_18810); 3-isopropylmalate/(R)-2-methylmalate dehydratase small subunit: leuD (LDL77_18815).
3. 2-Methylmaleate <=> D-erythro-3-Methylmalate. 2-Methylmaleate + H2O <=> D-erythro-3-Methylmalate (R03898, EC 4.2.1.35). Catalysed by 3-isopropylmalate/(R)-2-methylmalate dehydratase large subunit: leuC; 3-isopropylmalate/(R)-2-methylmalate dehydratase small subunit: leuD.
4. D-erythro-3-Methylmalate <=> 2-Oxobutanoate. 2-Oxobutanoate + CO2 + NADH + H+ <=> D-erythro-3-Methylmalate + NAD+ (R00994, EC 1.1.1.85). Catalysed by 3-isopropylmalate dehydrogenase: leuB (LDL77_18825), leuB (LDL77_19505).

## Glycine cleavage system (module M00621, complete in this genome)
1. Glycine + Lipoylprotein <=> [Protein]-S8-aminomethyldihydrolipoyllysine + CO2 (R03425, EC 1.4.4.2). Catalysed by glycine cleavage system P protein (glycine dehydrogenase): gcvP (LDL77_05330).
2. [Protein]-S8-aminomethyldihydrolipoyllysine + Tetrahydrofolate <=> Dihydrolipoylprotein + 5,10-Methylenetetrahydrofolate + Ammonia (R04125, EC 2.1.2.10). Catalysed by glycine cleavage system T protein (aminomethyltransferase): gcvT (LDL77_15325).
3. Dihydrolipoylprotein <=> Lipoylprotein. Dihydrolipoylprotein + NAD+ <=> Lipoylprotein + NADH + H+ (R03815, EC 1.8.1.4). Catalysed by dihydrolipoyl dehydrogenase: lpdA.
4. From the substrate of step 2: Glycine + Tetrahydrofolate <=> Ammonia + 5,10-Methylenetetrahydrofolate. Glycine + Tetrahydrofolate + NAD+ <=> 5,10-Methylenetetrahydrofolate + Ammonia + CO2 + NADH + H+ (R01221, EC 1.4.1.27). Catalysed by glycine cleavage system P protein (glycine dehydrogenase): gcvP; dihydrolipoyl dehydrogenase: lpdA; glycine cleavage system T protein (aminomethyltransferase): gcvT; glycine cleavage system H protein: gcvH (LDL77_11910).

## Leucine biosynthesis, 2-oxoisovalerate => 2-oxoisocaproate (module M00432, complete in this genome)
1. 3-Methyl-2-oxobutanoic acid + Acetyl-CoA <=> alpha-Isopropylmalate. alpha-Isopropylmalate + CoA <=> Acetyl-CoA + 3-Methyl-2-oxobutanoic acid + H2O (R01213, EC 2.3.3.13). Catalysed by 2-isopropylmalate synthase: LDL77_19500.
2. alpha-Isopropylmalate => (2R,3S)-3-Isopropylmalate. alpha-Isopropylmalate <=> 2-Isopropylmaleate + H2O (R03968, EC 4.2.1.33). Catalysed by 3-isopropylmalate/(R)-2-methylmalate dehydratase large subunit: leuC; 3-isopropylmalate/(R)-2-methylmalate dehydratase small subunit: leuD. Then: (2R,3S)-3-Isopropylmalate <=> 2-Isopropylmaleate + H2O (R04001, EC 4.2.1.33). Catalysed by 3-isopropylmalate/(R)-2-methylmalate dehydratase large subunit: leuC; 3-isopropylmalate/(R)-2-methylmalate dehydratase small subunit: leuD.
3. (2R,3S)-3-Isopropylmalate <=> 4-Methyl-2-oxopentanoate. (2R,3S)-3-Isopropylmalate + NAD+ <=> (2S)-2-Isopropyl-3-oxosuccinate + NADH + H+ (R04426, EC 1.1.1.85). Catalysed by 3-isopropylmalate dehydrogenase: leuB. Then: 4-Methyl-2-oxopentanoate + CO2 <=> (2S)-2-Isopropyl-3-oxosuccinate (R01652). Non-enzymatic.

## Fatty acid biosynthesis, initiation (module M00082, complete in this genome)
1. Acetyl-CoA <=> Malonyl-CoA. ATP + Acetyl-CoA + HCO3- <=> ADP + Orthophosphate + Malonyl-CoA (R00742, EC 6.4.1.2). Catalysed by acetyl-CoA carboxylase, biotin carboxylase subunit: accC (LDL77_08180); acetyl-CoA carboxylase carboxyl transferase subunit alpha: LDL77_14100; acetyl-CoA carboxylase carboxyl transferase subunit beta: accD (LDL77_12800); acetyl-CoA carboxylase biotin carboxyl carrier protein: accB (LDL77_08175).
2. Malonyl-CoA <=> Malonyl-[acyl-carrier protein]. Malonyl-CoA + Acyl-carrier protein <=> CoA + Malonyl-[acyl-carrier protein] (R01626, EC 2.3.1.39). Catalysed by [acyl-carrier-protein] S-malonyltransferase: fabD (LDL77_12055).
3. From the substrate of step 1: Acetyl-CoA <=> Acetyl-[acyl-carrier protein]. Reaction R01624. No gene is listed for this step.
4. Acetyl-[acyl-carrier protein] + Malonyl-[acyl-carrier protein] <=> Acetoacetyl-[acp]. Reaction R04355 (fabF), as in step 1 of module M00083.
Alternative to steps 3-4: Acetyl-CoA + Malonyl-[acyl-carrier protein] <=> Acetoacetyl-[acp]. Acetyl-CoA + Malonyl-[acyl-carrier protein] <=> Acetoacetyl-[acp] + CoA + CO2 (R10707, EC 2.3.1.180). Catalysed by 3-oxoacyl-[acyl-carrier-protein] synthase III: LDL77_05335, LDL77_08170, LDL77_13610.

## dTDP-L-Rha biosynthesis, Glc-1P => dTDP-L-Rha (module M00793, complete in this genome)
1. D-Glucose 1-phosphate <=> dTDP-glucose. dTTP + D-Glucose 1-phosphate <=> Diphosphate + dTDP-glucose (R02328, EC 2.7.7.24). Catalysed by glucose-1-phosphate thymidylyltransferase: rfbA (LDL77_09070), LDL77_09270, LDL77_13165.
2. dTDP-glucose <=> dTDP-4-oxo-6-deoxy-D-glucose. dTDP-glucose <=> dTDP-4-oxo-6-deoxy-D-glucose + H2O (R06513, EC 4.2.1.46). Catalysed by dTDP-glucose 4,6-dehydratase: rfbB (LDL77_09065), LDL77_09140.
3. dTDP-4-oxo-6-deoxy-D-glucose <=> dTDP-4-dehydro-beta-L-rhamnose (R06514, EC 5.1.3.13). Catalysed by dTDP-4-dehydrorhamnose 3,5-epimerase: rfbC (LDL77_09075).
4. dTDP-4-dehydro-beta-L-rhamnose <=> dTDP-L-rhamnose. dTDP-L-rhamnose + NADP+ <=> dTDP-4-dehydro-beta-L-rhamnose + NADPH + H+ (R02777, EC 1.1.1.133). Catalysed by dTDP-4-dehydrorhamnose reductase: rfbD (LDL77_09060).

## Lipoic acid biosynthesis, plants and bacteria, octanoyl-ACP => dihydrolipoyl-E2/H (module M00881, complete in this genome)
1. Octanoyl-[acp] <=> [Lipoyl-carrier protein E2]-N6-octanoyl-L-lysine. Octanoyl-[acp] + Lipoyl-carrier protein E2 <=> [Lipoyl-carrier protein E2]-N6-octanoyl-L-lysine + Acyl-carrier protein (R12427, EC 2.3.1.181). Catalysed by lipoyl(octanoyl) transferase: lipB (LDL77_05715).
2. [Lipoyl-carrier protein E2]-N6-octanoyl-L-lysine <=> Enzyme N6-(dihydrolipoyl)lysine. [Lipoyl-carrier protein E2]-N6-octanoyl-L-lysine + [Fe-S] cluster scaffold protein carrying a [4Fe-4S]2+ cluster + 2 S-Adenosyl-L-methionine + 2 Reduced [2Fe-2S] ferredoxin + 8 H+ <=> Enzyme N6-(dihydrolipoyl)lysine + [Fe-S] cluster scaffold protein + 2 Hydrogen sulfide + 4 Fe2+ + 2 L-Methionine + 2 5'-Deoxyadenosine + 2 Oxidized [2Fe-2S] ferredoxin (R12423, EC 2.8.1.8). Catalysed by lipoyl synthase: lipA (LDL77_13105).
3. From the substrate of step 1: Octanoyl-[acp] <=> [Glycine cleavage system H]-N6-octanoyl-L-lysine. Octanoyl-[acp] + Glycine cleavage system H <=> [Glycine cleavage system H]-N6-octanoyl-L-lysine + Acyl-carrier protein (R12428, EC 2.3.1.181). Catalysed by lipoyl(octanoyl) transferase: lipB.
4. [Glycine cleavage system H]-N6-octanoyl-L-lysine <=> Dihydrolipoylprotein. [Glycine cleavage system H]-N6-octanoyl-L-lysine + [Fe-S] cluster scaffold protein carrying a [4Fe-4S]2+ cluster + 2 S-Adenosyl-L-methionine + 2 Reduced [2Fe-2S] ferredoxin + 8 H+ <=> Dihydrolipoylprotein + [Fe-S] cluster scaffold protein + 2 Hydrogen sulfide + 4 Fe2+ + 2 L-Methionine + 2 5'-Deoxyadenosine + 2 Oxidized [2Fe-2S] ferredoxin (R12424, EC 2.8.1.8). Catalysed by lipoyl synthase: lipA.

## Proline metabolism (module M00972, complete in this genome)
1. L-Ornithine <=> L-Glutamate 5-semialdehyde. L-Ornithine + 2-Oxoglutarate <=> L-Glutamate 5-semialdehyde + L-Glutamate (R00667, EC 2.6.1.13). Catalysed by ornithine--oxo-acid transaminase: rocD (LDL77_14215).
2. L-Glutamate 5-semialdehyde <=> (S)-1-Pyrroline-5-carboxylate. L-Glutamate 5-semialdehyde <=> (S)-1-Pyrroline-5-carboxylate + H2O (R03314). Non-enzymatic.
3. (S)-1-Pyrroline-5-carboxylate <=> L-Proline. L-Proline + NAD+ <=> (S)-1-Pyrroline-5-carboxylate + NADH + H+ (R01248, EC 1.5.1.2). Catalysed by pyrroline-5-carboxylate reductase: proC (LDL77_06625), proC (LDL77_10835). Alternatively: L-Proline + NADP+ <=> (S)-1-Pyrroline-5-carboxylate + NADPH + H+ (R01251, EC 1.5.1.2). Catalysed by pyrroline-5-carboxylate reductase: proC.
4. L-Proline <=> (S)-1-Pyrroline-5-carboxylate. L-Proline + Quinone <=> (S)-1-Pyrroline-5-carboxylate + Hydroquinone (R01253, EC 1.5.5.2). Catalysed by proline dehydrogenase: LDL77_16115, LDL77_17985.

## Thiamine salvage pathway, HMP/HET => TMP (module M00899, complete in this genome)
1. 5-(2-Hydroxyethyl)-4-methylthiazole <=> 4-Methyl-5-(2-phosphooxyethyl)thiazole. ATP + 5-(2-Hydroxyethyl)-4-methylthiazole <=> ADP + 4-Methyl-5-(2-phosphooxyethyl)thiazole (R04448, EC 2.7.1.50). Catalysed by hydroxyethylthiazole kinase: thiM (LDL77_05510).
2. New starting compound: 4-Amino-5-hydroxymethyl-2-methylpyrimidine <=> 4-Amino-2-methyl-5-(phosphooxymethyl)pyrimidine. ATP + 4-Amino-5-hydroxymethyl-2-methylpyrimidine <=> ADP + 4-Amino-2-methyl-5-(phosphooxymethyl)pyrimidine (R03471, EC 2.7.1.49). Catalysed by hydroxymethylpyrimidine/phosphomethylpyrimidine kinase: thiD (LDL77_05520).
3. 4-Amino-2-methyl-5-(phosphooxymethyl)pyrimidine <=> 4-Amino-5-hydroxymethyl-2-methylpyrimidine diphosphate. ATP + 4-Amino-2-methyl-5-(phosphooxymethyl)pyrimidine <=> ADP + 4-Amino-5-hydroxymethyl-2-methylpyrimidine diphosphate (R04509, EC 2.7.4.7). Catalysed by hydroxymethylpyrimidine/phosphomethylpyrimidine kinase: thiD.
4. 4-Amino-5-hydroxymethyl-2-methylpyrimidine diphosphate + 4-Methyl-5-(2-phosphooxyethyl)thiazole <=> Thiamin monophosphate. 4-Amino-5-hydroxymethyl-2-methylpyrimidine diphosphate + 4-Methyl-5-(2-phosphooxyethyl)thiazole <=> Diphosphate + Thiamin monophosphate (R03223, EC 2.5.1.3). Catalysed by thiamine-phosphate pyrophosphorylase: thiE (LDL77_05515).

## UDP-GalNAcA biosynthesis, UDP-GlcNAc => UDP-GalNAcA (module M01036, complete in this genome)
1. UDP-N-acetyl-alpha-D-glucosamine <=> UDP-N-acetyl-2-amino-2-deoxy-D-glucuronate. UDP-N-acetyl-alpha-D-glucosamine + 2 NAD+ + H2O <=> UDP-N-acetyl-2-amino-2-deoxy-D-glucuronate + 2 NADH + 2 H+ (R00421, EC 1.1.1.136). Catalysed by UDP-N-acetyl-D-glucosamine/UDP-N-acetyl-D-galactosamine dehydrogenase: LDL77_17175.
2. UDP-N-acetyl-2-amino-2-deoxy-D-glucuronate <=> UDP-N-acetyl-D-galactosaminuronic acid (R08706, EC 5.1.3.45). Catalysed by UDP-N-acetylglucosamine/UDP-N-acetyl-alpha-D-glucosaminouronate 4-epimerase: LDL77_17185.
3. From the substrate of step 1: UDP-N-acetyl-alpha-D-glucosamine <=> UDP-N-acetyl-D-galactosamine (R00418, EC 5.1.3.7). Catalysed by UDP-N-acetylglucosamine/UDP-N-acetyl-alpha-D-glucosaminouronate 4-epimerase: LDL77_17185.
